SRR9219854.asm1 (Gibbons-Lab/2021_microbiome_course_data): Nitrogen metabolism
Organism: an organism or community that the file does not name
27 reactions and 35 genes.
The model file names no subsystems; reactions are grouped by the subsystem or pathway that their identifiers have in BiGG, VMH, KEGG or MetaCyc, so a group may be only a fragment of its pathway.

1. 4-(2-Aminoethyl)-1,2-benzenediol:oxygen oxidoreductase(deaminating)(flavin-containing), EC 1.4.3.21, 1.4.3.4, 1.4.9.2, 1.4.99.4
   Dopamine + H2O + O2 => 3,4-Dihydroxyphenylacetaldehyde + Hydrogen peroxide + Ammonium  (periplasm)
   Genes: k141_255_17

2. Allantoinase, EC 3.5.2.5
   Allantoin + H2O => Allantoate + H+  (cytosol)
   Genes: k141_22_14 or k141_84_10

3. Allantoate amidinohydrolase
   Allantoate + H2O + 2 H+ => CO2 + Ammonium + S-ureidoglycine  (cytosol)
   Genes: k141_22_18

4. Ureidoglycine aminohydrolase
   H2O + S-ureidoglycine => Ammonium + (-)-Ureidoglycolate  (cytosol)
   Genes: k141_22_17

5. Ureidoglycolate hydrolase, EC 3.5.1.116, 3.5.3.19
   H2O + 2 H+ + (-)-Ureidoglycolate => CO2 + Glyoxylate + 2 Ammonium  (cytosol)
   Genes: k141_22_8

6. Carbamate kinase, EC 2.7.2.2
   ATP + CO2 + Ammonium <=> ADP + Carbamoyl phosphate + 2 H+  (cytosol)
   Genes: k141_22_23 or k141_70_164 or k141_84_11

7. Cyanate aminohydrolase, EC 4.2.1.104
   Cyanate + 3 H+ + Bicarbonate => 2 CO2 + Ammonium  (cytosol)
   Genes: k141_70_148

8. Carboxylic acid dissociation
   CO2 + H2O <=> Carbonic acid  (cytosol)
   Genes: k141_70_149

9. NADH:flavorubredoxin oxidoreductase, EC 1.7.1.14
   H+ + NADH + 2 Nitric oxide => H2O + Nitrous oxide + NAD+  (cytosol)
   Genes: k141_166_50 and k141_166_51

10. Nitrate reductase (Ubiquinol-8)
   Nitrate [periplasm] + Ubiquinol-8 [cytosol] => H2O [periplasm] + Nitrite [periplasm] + Ubiquinone-8 [cytosol]
   Genes: (k141_130_102 and k141_130_103 and k141_130_106) or (k141_130_102 and k141_130_103 and k141_130_104 and k141_130_105 and k141_130_106)

11. Nitrite Reductase (Ubiquinole-8, periplasm)
   2 H+ [periplasm] + Nitrite [periplasm] + 3 Ubiquinol-8 [cytosol] => 2 H2O [periplasm] + Ammonium [periplasm] + 3 Ubiquinone-8 [cytosol]
   Genes: (k141_214_50 and k141_214_51 and k141_214_53) or (k141_214_50 and k141_214_51 and k141_214_52 and k141_214_53)

12. Nitrite Reductase (Menaquinole-8, periplasm)
   2 H+ [periplasm] + 3 Menaquinol 8 [cytosol] + Nitrite [periplasm] => 2 H2O [periplasm] + 3 Menaquinone 8 [cytosol] + Ammonium [periplasm]
   Genes: (k141_214_50 and k141_214_51 and k141_214_53) or (k141_214_50 and k141_214_51 and k141_214_52 and k141_214_53)

13. Nitrate reductase (Menaquinol-8) (periplasm), EC 1.7.99.4
   Menaquinol 8 [cytosol] + Nitrate [periplasm] => H2O [periplasm] + Menaquinone 8 [cytosol] + Nitrite [periplasm]
   Genes: (k141_130_102 and k141_130_103 and k141_130_106) or (k141_130_102 and k141_130_103 and k141_130_106 and k141_130_107)

14. Nitric oxide dioxygenase, EC 1.14.12.17
   NADH + 2 Nitric oxide + 2 O2 => H+ + NAD+ + 2 Nitrate  (cytosol)
   Genes: k141_198_4

15. Ferredoxin-nitrate reductase, EC 1.7.7.2
   2 Reduced ferredoxin + 2 H+ + Nitrate => 2 Oxidized ferredoxin + H2O + Nitrite  (cytosol)
   Genes: k141_151_21

16. Nitrite Reductase (NADPH), EC 1.7.1.4
   5 H+ + 3 NADPH + Nitrite => 2 H2O + 3 NADP+ + Ammonium  (cytosol)
   Genes: k141_27_62

17. Nitrite reductase (NADH)
   4 H+ + 3 NADH + Nitrite => H2O + 3 NAD+ + Ammonium hydroxide  (cytosol)
   Genes: k141_27_62

18. Nitrite reductase (NADPH), EC 1.7.1.4
   4 H+ + 3 NADPH + Nitrite => H2O + 3 NADP+ + Ammonium hydroxide  (cytosol)
   Genes: k141_27_62

19. Nitrate reductase (NADH), EC 1.7.1.1, 1.7.1.2
   H+ + NADH + Nitrate => H2O + NAD+ + Nitrite  (cytosol)
   Genes: k141_118_25 or k141_252_88

20. Nitrate reductase (Cytochrome c) periplasmic
   2 Ferrocytochrome C [cytosol] + 4 H+ [cytosol] + Nitrate [cytosol] => 2 Ferricytochrome c [cytosol] + H2O [cytosol] + 2 H+ [periplasm] + Nitrite [cytosol]
   Genes: (k141_131_11 and k141_131_12) or (k141_131_11 and k141_131_12 and k141_131_14)

21. Nitric oxide dioxygenase, EC 1.14.12.17
   NADPH + 2 Nitric oxide + 2 O2 => H+ + NADP+ + 2 Nitrate  (cytosol)
   Genes: k141_198_4

22. Phenethylamine oxidase, EC 1.4.3.21, 1.4.3.22, 1.4.3.4, 1.4.3.6
   H2O + O2 + Phenethylamine => Hydrogen peroxide + Ammonium + Phenylacetaldehyde  (periplasm)
   Genes: k141_255_17

23. Tyramine:oxygen oxidoreductase(deaminating)(flavin-containing) (periplasm), EC 1.4.3.21, 1.4.3.22, 1.4.3.4, 1.4.9.2, 1.4.99.4
   H2O + O2 + Tyramine => 4-Hydroxyphenylacetaldehyde + Hydrogen peroxide + Ammonium  (periplasm)
   Genes: k141_255_17

24. Urea carboxylase, EC 6.3.4.6
   ATP + Bicarbonate + Urea <=> ADP + Allophanate + H+ + Phosphate  (cytosol)
   Genes: k141_239_33

25. Allophanate hydrolase, EC 3.5.1.54
   Allophanate + H2O + 3 H+ => 2 CO2 + 2 Ammonium  (cytosol)
   Genes: k141_239_33 or k141_239_34 or (k141_239_33 and k141_239_34)

26. Glutamate dehydrogenase (NAD), EC 1.4.1.2, 1.4.1.3, 1.4.1.4
   L-Glutamate + H2O + NAD+ <=> 2-Oxoglutarate + 2 H+ + NADH + Ammonia  (cytosol)
   Genes: k141_211_36

27. L-glutamate ferredoxin oxidoreductase, EC 1.4.7.1
   2-Oxoglutarate + 2 Reduced ferredoxin + L-Glutamine + 2 H+ => 2 Oxidized ferredoxin + 2 L-Glutamate  (cytosol)
   Genes: k141_109_140